Nostoc-punctiforme (paromita98/RECONSTRUCTION-OF-GENOME-SCALE-METABOLIC-MODEL): GDP-L-fucose biosynthesis I (from GDP-D-mannose)
Organism: Nostoc punctiforme
4 reactions and 2 genes.

1. GDP-mannose 4,6-hydro-lyase (GDP-4-dehydro-6-deoxy-D-mannose-forming), EC 4.2.1.47
   GDP-mannose -> H2O + GDP-4-dehydro-D-rhamnose  (cytosol)
   Genes: NC_010628_1_399031_399978 or NC_010628_1_4379709_4380686

2. GDP-L-fucose:NADP+ 4-oxidoreductase (3,5-epimerizing), EC 1.1.1.271
   NADP + GDP-L-fucose <-> H+ + NADPH + GDP-4-dehydro-D-rhamnose  (cytosol)

3. rxn04865, EC 1.1.1.271
   GDP-4-dehydro-D-rhamnose <-> GDP-4-keto-6-L-deoxygalactose  (cytosol)

4. rxn04866, EC 1.1.1.271
   H+ + NADPH + GDP-4-keto-6-L-deoxygalactose <-> NADP + GDP-L-fucose  (cytosol)